Cardiolipin Biosynthesis CL(18:4(6Z,9Z,12Z,15Z)/18:0/18:0/14:0) (SMP0219477)

Organism: Homo sapiens
Category: Metabolite Pathway / Metabolic

Description:
Cardiolipin (CL) is an important component of the inner mitochondrial membrane where it constitutes about 20% of the total lipid composition. It is essential for the optimal function of numerous enzymes that are involved in mitochondrial energy metabolism (Wikipedia). Cardiolipin biosynthesis occurs mainly in the mitochondria, but there also exists an alternative synthesis route for CDP-diacylglycerol that takes place in the endoplasmic reticulum. This second route may supplement this pathway. All membrane-localized enzymes are coloured dark green in the image. First, dihydroxyacetone phosphate (or glycerone phosphate) from glycolysis is used by the cytosolic enzyme glycerol-3-phosphate dehydrogenase [NAD(+)] to synthesize sn-glycerol 3-phosphate. Second, the mitochondrial outer membrane enzyme glycerol-3-phosphate acyltransferase esterifies an acyl-group to the sn-1 position of sn-glycerol 3-phosphate to form 1-acyl-sn-glycerol 3-phosphate (lysophosphatidic acid or LPA). Third, the enzyme 1-acyl-sn-glycerol-3-phosphate acyltransferase converts LPA into phosphatidic acid (PA or 1,2-diacyl-sn-glycerol 3-phosphate) by esterifying an acyl-group to the sn-2 position of the glycerol backbone. PA is then transferred to the inner mitochondrial membrane to continue cardiolipin synthesis. Fourth, magnesium-dependent phosphatidate cytidylyltransferase catalyzes the conversion of PA into CDP-diacylglycerol. Fifth, CDP-diacylglycerol--glycerol-3-phosphate 3-phosphatidyltransferase synthesizes phosphatidylglycerophosphate (PGP). Sixth, phosphatidylglycerophosphatase and protein-tyrosine phosphatase dephosphorylates PGP to form phosphatidylglycerol (PG). Last, cardiolipin synthase catalyzes the synthesis of cardiolipin by transferring a phosphatidyl group from a second CDP-diacylglycerol to PG. It requires a divalent metal cation cofactor.

Reactions among these elements:
1. Dihydroxyacetone phosphate + NADH => Glycerol 3-phosphate + NAD; enzyme: Glycerol-3-phosphate dehydrogenase [NAD(+)], cytoplasmic (GPD1)
2. Stearidonoyl-CoA + Glycerol 3-phosphate => Coenzyme A + LysoPA(18:4(6Z,9Z,12Z,15Z)/0:0); enzyme: Glycerol-3-phosphate acyltransferase (GPAM)

Proteins:
Glycerol-3-phosphate dehydrogenase [NAD(+)], cytoplasmic (GPD1, P21695); 1-Acyl-sn-glycerol-3-phosphate acyltransferase epsilon (AGPAT5, Q9NUQ2); Phosphatidate cytidylyltransferase 2 (CDS2, O95674); CDP-diacylglycerol--glycerol-3-phosphate 3-phosphatidyltransferase, mitochondrial (PGS1, Q32NB8); Phosphatidylglycerophosphatase and protein-tyrosine phosphatase 1 (PTPMT1, Q8WUK0); Cardiolipin synthase (CRLS1, Q9UJA2); Glycerol-3-phosphate acyltransferase

Genes in the diagram:
GPAM

Metabolites:
CDP-DG(18:0/14:0); Coenzyme A; Cytidine monophosphate; Cytidine triphosphate; Dihydroxyacetone phosphate; Glycerol 3-phosphate; Hydrogen Ion; LysoPA(18:4(6Z,9Z,12Z,15Z)/0:0); NAD; NADH; PA(18:4(6Z,9Z,12Z,15Z)/18:0); PG(16:0/16:0); Phosphate; Pyrophosphate; Stearidonoyl-CoA; Stearoyl-CoA; Water

References:
PMID 16678169, PMID 21173190, PMID 22409430, PMID 16460752, PMID 24549054, PMID 7772607, PMID 14702039, PMID 17974005